A KEGG organism pathway
Organism: Methylocystis sp. SB2 (Prokaryotes > Bacteria > Alphaproteobacteria > Methylocystis)
Genes are placed on KEGG's reference pathway by orthology. The organism may not use every step.
Only part of this genome's gene assignments is listed here.

## Reaction sequence 1 (genes listed for only part of it)
1. Pyruvate => (S)-2-Acetolactate. (S)-2-Acetolactate + CO2 <=> 2 Pyruvate (R00226, EC 2.2.1.6). Catalysed by acetolactate synthase I/III small subunit: ilvN (LNB28_09060).
2. (S)-2-Acetolactate <=> 3-Hydroxy-3-methyl-2-oxobutanoic acid (R05071, EC 1.1.1.86). Catalysed by ketol-acid reductoisomerase: ilvC (LNB28_09055).
3. 3-Hydroxy-3-methyl-2-oxobutanoic acid => (R)-2,3-Dihydroxy-3-methylbutanoate. (R)-2,3-Dihydroxy-3-methylbutanoate + NADP+ <=> 3-Hydroxy-3-methyl-2-oxobutanoic acid + NADPH + H+ (R04440, EC 1.1.1.86). Catalysed by ketol-acid reductoisomerase: ilvC.
Alternative to steps 2-3: (S)-2-Acetolactate => (R)-2,3-Dihydroxy-3-methylbutanoate. (R)-2,3-Dihydroxy-3-methylbutanoate + NADP+ <=> (S)-2-Acetolactate + NADPH + H+ (R04439, EC 1.1.1.86). Catalysed by ketol-acid reductoisomerase: ilvC.
4. (R)-2,3-Dihydroxy-3-methylbutanoate => 3-Methyl-2-oxobutanoic acid. (R)-2,3-Dihydroxy-3-methylbutanoate <=> 3-Methyl-2-oxobutanoic acid + H2O (R04441, EC 4.2.1.9). Catalysed by dihydroxy-acid dehydratase: ilvD (LNB28_01210).
5. 3-Methyl-2-oxobutanoic acid <=> L-Valine. Reaction R01214.
6. New starting compound: 2-Oxobutanoate => (S)-2-Aceto-2-hydroxybutanoate. Pyruvate + 2-Oxobutanoate <=> (S)-2-Aceto-2-hydroxybutanoate + CO2 (R08648, EC 2.2.1.6). Catalysed by acetolactate synthase I/III small subunit: ilvN.
7. (S)-2-Aceto-2-hydroxybutanoate <=> (R)-3-Hydroxy-3-methyl-2-oxopentanoate (R05069, EC 1.1.1.86). Catalysed by ketol-acid reductoisomerase: ilvC.
8. (R)-3-Hydroxy-3-methyl-2-oxopentanoate => (R)-2,3-Dihydroxy-3-methylpentanoate. (R)-2,3-Dihydroxy-3-methylpentanoate + NADP+ <=> (R)-3-Hydroxy-3-methyl-2-oxopentanoate + NADPH + H+ (R05068, EC 1.1.1.86). Catalysed by ketol-acid reductoisomerase: ilvC.
9. (R)-2,3-Dihydroxy-3-methylpentanoate => (S)-3-Methyl-2-oxopentanoic acid. (R)-2,3-Dihydroxy-3-methylpentanoate <=> (S)-3-Methyl-2-oxopentanoic acid + H2O (R05070, EC 4.2.1.9). Catalysed by dihydroxy-acid dehydratase: ilvD.
10. (S)-3-Methyl-2-oxopentanoic acid <=> L-Isoleucine. Reaction R02199.

## Reaction sequence 2 (genes listed for only part of it)
1. L-Glutamate => N-Acetyl-L-glutamate. Acetyl-CoA + L-Glutamate <=> CoA + N-Acetyl-L-glutamate (R00259, EC 2.3.1.1). Catalysed by glutamate N-acetyltransferase / amino-acid N-acetyltransferase: argJ (LNB28_05245).
2. N-Acetyl-L-glutamate => N-Acetyl-L-glutamate 5-phosphate. ATP + N-Acetyl-L-glutamate <=> ADP + N-Acetyl-L-glutamate 5-phosphate (R02649, EC 2.7.2.8). Catalysed by acetylglutamate kinase: argB (LNB28_05860).
3. N-Acetyl-L-glutamate 5-phosphate => N-Acetyl-L-glutamate 5-semialdehyde. N-Acetyl-L-glutamate 5-semialdehyde + Orthophosphate + NADP+ <=> N-Acetyl-L-glutamate 5-phosphate + NADPH + H+ (R03443, EC 1.2.1.38). Catalysed by N-acetyl-gamma-glutamyl-phosphate reductase: argC (LNB28_03405).
4. N-Acetyl-L-glutamate 5-semialdehyde => N-Acetylornithine. Reaction R02283.
5. N-Acetylornithine => L-Ornithine. N-Acetylornithine + H2O <=> Acetate + L-Ornithine (R00669, EC 3.5.1.16). Catalysed by acetylornithine deacetylase: argE (LNB28_00065). Alternatively: N-Acetylornithine + L-Glutamate <=> L-Ornithine + N-Acetyl-L-glutamate (R02282, EC 2.3.1.35). Catalysed by glutamate N-acetyltransferase / amino-acid N-acetyltransferase: argJ.

## Reaction sequence 3 (genes listed for only part of it)
1. Oxaloacetate + Acetyl-CoA => Citrate. Reaction R00351.
2. Citrate => Isocitrate. Citrate <=> cis-Aconitate + H2O (R01325, EC 4.2.1.3). Catalysed by aconitate hydratase A / 2-methylisocitrate dehydratase: acnA (LNB28_09865). Then: Isocitrate <=> cis-Aconitate + H2O (R01900, EC 4.2.1.3). Catalysed by aconitate hydratase A / 2-methylisocitrate dehydratase: acnA. Alternatively: Citrate <=> Isocitrate (R01324, EC 4.2.1.3). Catalysed by aconitate hydratase A / 2-methylisocitrate dehydratase: acnA.
3. Isocitrate => 2-Oxoglutarate. Reaction R01899 then R00268 or R00267 or R00709.

## Reaction sequence 4 (genes listed for only part of it)
1. 3-Methyl-2-oxobutanoic acid + Acetyl-CoA => alpha-Isopropylmalate. Reaction R01213.
2. alpha-Isopropylmalate => (2R,3S)-3-Isopropylmalate. alpha-Isopropylmalate <=> 2-Isopropylmaleate + H2O (R03968, EC 4.2.1.33). Catalysed by 3-isopropylmalate/(R)-2-methylmalate dehydratase large subunit: leuC (LNB28_00255); 3-isopropylmalate/(R)-2-methylmalate dehydratase small subunit: leuD (LNB28_10220). Then: (2R,3S)-3-Isopropylmalate <=> 2-Isopropylmaleate + H2O (R04001, EC 4.2.1.33). Catalysed by 3-isopropylmalate/(R)-2-methylmalate dehydratase large subunit: leuC; 3-isopropylmalate/(R)-2-methylmalate dehydratase small subunit: leuD.
3. (2R,3S)-3-Isopropylmalate => 4-Methyl-2-oxopentanoate. (2R,3S)-3-Isopropylmalate + NAD+ <=> (2S)-2-Isopropyl-3-oxosuccinate + NADH + H+ (R04426, EC 1.1.1.85). Catalysed by 3-isopropylmalate dehydrogenase: leuB (LNB28_11315). Then: 4-Methyl-2-oxopentanoate + CO2 <=> (2S)-2-Isopropyl-3-oxosuccinate (R01652). Non-enzymatic.

## Reaction sequence 5 (genes listed for only part of it)
1. Pyruvate => (R)-2-Methylmalate. Reaction R07399.
2. (R)-2-Methylmalate => 2-Methylmaleate. (R)-2-Methylmalate <=> 2-Methylmaleate + H2O (R03896, EC 4.2.1.35). Catalysed by 3-isopropylmalate/(R)-2-methylmalate dehydratase large subunit: leuC; 3-isopropylmalate/(R)-2-methylmalate dehydratase small subunit: leuD.
3. 2-Methylmaleate => D-erythro-3-Methylmalate. 2-Methylmaleate + H2O <=> D-erythro-3-Methylmalate (R03898, EC 4.2.1.35). Catalysed by 3-isopropylmalate/(R)-2-methylmalate dehydratase large subunit: leuC; 3-isopropylmalate/(R)-2-methylmalate dehydratase small subunit: leuD.
4. D-erythro-3-Methylmalate => 2-Oxobutanoate. 2-Oxobutanoate + CO2 + NADH + H+ <=> D-erythro-3-Methylmalate + NAD+ (R00994, EC 1.1.1.85). Catalysed by 3-isopropylmalate dehydrogenase: leuB.

## Further reactions
4-Phospho-L-aspartate => L-Aspartate 4-semialdehyde. L-Aspartate 4-semialdehyde + Orthophosphate + NADP+ <=> 4-Phospho-L-aspartate + NADPH + H+ (R02291, EC 1.2.1.11). Catalysed by aspartate-semialdehyde dehydrogenase: LNB28_03875.
Links 2-Oxoglutarate + L-Phenylalanine and L-Glutamate + Phenylpyruvate. L-Phenylalanine + 2-Oxoglutarate <=> Phenylpyruvate + L-Glutamate (R00694, EC 2.6.1.1). Catalysed by aspartate aminotransferase: LNB28_16520.
Links 2-Oxoglutarate + L-Tyrosine and L-Glutamate + 3-(4-Hydroxyphenyl)pyruvate. L-Tyrosine + 2-Oxoglutarate <=> 3-(4-Hydroxyphenyl)pyruvate + L-Glutamate (R00734, EC 2.6.1.1). Catalysed by aspartate aminotransferase: LNB28_16520.
2-Oxoglutarate => Succinyl-CoA. 2-Oxoglutarate + CoA + NAD+ <=> Succinyl-CoA + CO2 + NADH + H+ (R08549, EC 1.2.1.105). Catalysed by dihydrolipoyl dehydrogenase: lpdA (LNB28_04970), lpdA (LNB28_14115); 2-oxoglutarate dehydrogenase E2 component (dihydrolipoamide succinyltransferase): odhB (LNB28_09340).
2-Oxoadipate => Glutaryl-CoA. 2-Oxoadipate + CoA + NAD+ <=> Glutaryl-CoA + CO2 + NADH + H+ (R01933, EC 1.2.1.-). Catalysed by dihydrolipoyl dehydrogenase: lpdA; 2-oxoglutarate dehydrogenase E2 component (dihydrolipoamide succinyltransferase): odhB.
Pyruvate => Acetyl-CoA. Pyruvate + CoA + NAD+ <=> Acetyl-CoA + CO2 + NADH + H+ (R00209, EC 1.2.1.104). Catalysed by pyruvate dehydrogenase E1 component subunit alpha: pdhA (LNB28_01340); dihydrolipoyl dehydrogenase: lpdA.
3-Methyl-2-oxobutanoic acid => 2-Methylpropanoyl-CoA. 3-Methyl-2-oxobutanoic acid + CoA + NAD+ <=> 2-Methylpropanoyl-CoA + CO2 + NADH + H+ (R01210, EC 1.2.1.25). Catalysed by 2-oxoisovalerate dehydrogenase E1 component subunit alpha: pdhA (LNB28_13935); dihydrolipoyl dehydrogenase: lpdA.
(S)-3-Methyl-2-oxopentanoic acid => (S)-2-Methylbutanoyl-CoA. (S)-3-Methyl-2-oxopentanoic acid + CoA + NAD+ <=> (S)-2-Methylbutanoyl-CoA + CO2 + NADH + H+ (R03171, EC 1.2.1.25). Catalysed by 2-oxoisovalerate dehydrogenase E1 component subunit alpha: pdhA; dihydrolipoyl dehydrogenase: lpdA.
Oxaloacetate <=> L-Aspartate. L-Aspartate + 2-Oxoglutarate <=> Oxaloacetate + L-Glutamate (R00355, EC 2.6.1.1). Catalysed by aspartate aminotransferase: LNB28_16520.
alpha-Isopropylmalate => (2R,3S)-3-Isopropylmalate. (2R,3S)-3-Isopropylmalate <=> alpha-Isopropylmalate (R10170, EC 4.2.1.33). Catalysed by 3-isopropylmalate/(R)-2-methylmalate dehydratase large subunit: leuC; 3-isopropylmalate/(R)-2-methylmalate dehydratase small subunit: leuD.
(2R,3S)-3-Isopropylmalate => 4-Methyl-2-oxopentanoate. (2R,3S)-3-Isopropylmalate + NAD+ <=> 4-Methyl-2-oxopentanoate + CO2 + NADH + H+ (R10052, EC 1.1.1.85). Catalysed by 3-isopropylmalate dehydrogenase: leuB.
4-Methyl-2-oxopentanoate => 3-Methylbutanoyl-CoA. 4-Methyl-2-oxopentanoate + CoA + NAD+ <=> 3-Methylbutanoyl-CoA + CO2 + NADH + H+ (R01651, EC 1.2.1.25). Catalysed by 2-oxoisovalerate dehydrogenase E1 component subunit alpha: pdhA; dihydrolipoyl dehydrogenase: lpdA.
2-(2'-Methylthio)ethylmalic acid <=> 3-(2'-Methylthio)ethylmalic acid (R08620, EC 4.2.1.170). Catalysed by 3-isopropylmalate/(R)-2-methylmalate dehydratase large subunit: leuC.
2-(3'-Methylthio)propylmalic acid <=> 3-(3'-Methylthio)propylmalic acid (R08624, EC 4.2.1.170). Catalysed by 3-isopropylmalate/(R)-2-methylmalate dehydratase large subunit: leuC.
2-(4'-Methylthio)butylmalic acid <=> 3-(4'-Methylthio)butylmalic acid (R08628, EC 4.2.1.170). Catalysed by 3-isopropylmalate/(R)-2-methylmalate dehydratase large subunit: leuC.
2-(5'-Methylthio)pentylmalic acid <=> 3-(5'-Methylthio)pentylmalic acid (R08634, EC 4.2.1.170). Catalysed by 3-isopropylmalate/(R)-2-methylmalate dehydratase large subunit: leuC.
2-(6'-Methylthio)hexylmalic acid <=> 3-(6'-Methylthio)hexylmalic acid (R08641, EC 4.2.1.170). Catalysed by 3-isopropylmalate/(R)-2-methylmalate dehydratase large subunit: leuC.
2-(7'-Methylthio)heptylmalic acid <=> 3-(7'-Methylthio)heptylmalic acid (R08645, EC 4.2.1.170). Catalysed by 3-isopropylmalate/(R)-2-methylmalate dehydratase large subunit: leuC.

Name of this pathway: 2-Oxocarboxylic acid metabolism - Methylocystis sp. SB2
KEGG pathway mesz01210
Class: Pathway map

2-Oxocarboxylic acids, also called 2-oxo acids and alpha-keto acids, are the most elementary set of metabolites that includes pyruvate (2-oxopropanoate), 2-oxobutanoate, oxaloacetate (2-oxosuccinate) and 2-oxoglutarate. This diagram illustrates the architecture of chain extension and modification reaction modules for 2-oxocarboxylic acids. The chain extension module RM001 is a tricarboxylic pathway where acetyl-CoA derived carbon is used to extend the chain length by one. The chain modification modules RM002 (including RM032) and RM033, together with a reductive amination step (RC00006 or RC00036), generate basic and branched-chain amino acids, respectively. The modification module RM030 is used in the biosynthesis of glucosinolates, a class of plant secondary metabolites, for conversion to oxime followed by addition of thio-glucose moiety. Furthermore, the chain extension from 2-oxoadipate to 2-oxosuberate is followed by coenzyme B biosynthesis in methonogenic archaea.

## Modules complete in this genome
Valine/isoleucine biosynthesis, pyruvate => valine / 2-oxobutanoate => isoleucine (M00019)
Ornithine biosynthesis, glutamate => ornithine (M00028)
Citrate cycle, first carbon oxidation, oxaloacetate => 2-oxoglutarate (M00010)
Citrate cycle, second carbon oxidation, 2-oxoglutarate => oxaloacetate (M00011)
Leucine biosynthesis, 2-oxoisovalerate => 2-oxoisocaproate (M00432)
